# Degradation of aromatic compounds - Dyella jiangningensis
KEGG pathway dji01220
Organism: Dyella jiangningensis (Prokaryotes > Bacteria > other Gammaproteobacteria > Dyella)
The steps and any description are KEGG's general ones. This genome's genes are matched to them by orthology.
Class: Pathway map

## Reactions
- 2-Hydroxymuconate semialdehyde => 2-Hydroxymuconate. 2-Hydroxymuconate semialdehyde + NAD+ + H2O <=> 2-Hydroxymuconate + NADH + H+ (R02762, EC 1.2.1.85). Catalysed by aminomuconate-semialdehyde/2-hydroxymuconate-6-semialdehyde dehydrogenase: CH75_03340.
- 2-Hydroxymuconate <=> gamma-Oxalocrotonate (R03966, EC 5.3.2.6). Catalysed by 4-oxalocrotonate tautomerase: CH75_12965.
- 2-Hydroxy-5-methyl-cis,cis-muconic semialdehyde => 2-Hydroxy-5-methyl-cis,cis-muconate. 2-Hydroxy-5-methyl-cis,cis-muconic semialdehyde + NAD+ + H2O <=> 2-Hydroxy-5-methyl-cis,cis-muconate + NADH + H+ (R05353, EC 1.2.1.85). Catalysed by aminomuconate-semialdehyde/2-hydroxymuconate-6-semialdehyde dehydrogenase: CH75_03340.
- 2-Hydroxy-5-methyl-cis,cis-muconate <=> 2-Oxo-5-methyl-cis-muconate (R05389, EC 5.3.2.6). Catalysed by 4-oxalocrotonate tautomerase: CH75_12965.
- trans-Cinnamate => cis-3-(3-Carboxyethenyl)-3,5-cyclohexadiene-1,2-diol. trans-Cinnamate + Oxygen + NADH + H+ <=> cis-3-(3-Carboxyethenyl)-3,5-cyclohexadiene-1,2-diol + NAD+ (R06783, EC 1.14.12.19). Catalysed by 3-phenylpropionate/trans-cinnamate dioxygenase ferredoxin component: CH75_02845.
- 2-Oxo-2,3-dihydrofuran-5-acetate => 3-Oxoadipate. 2-Oxo-2,3-dihydrofuran-5-acetate + H2O <=> 3-Oxoadipate (R02991, EC 3.1.1.24). Catalysed by 3-oxoadipate enol-lactonase: CH75_08695.
- 2-Carboxy-2,5-dihydro-5-oxofuran-2-acetate => 2-Oxo-2,3-dihydrofuran-5-acetate. 2-Carboxy-2,5-dihydro-5-oxofuran-2-acetate <=> 2-Oxo-2,3-dihydrofuran-5-acetate + CO2 (R03470, EC 4.1.1.44). Catalysed by 4-carboxymuconolactone decarboxylase: CH75_18080.
- epsilon-Caprolactone => 6-Hydroxyhexanoic acid. epsilon-Caprolactone + H2O <=> 6-Hydroxyhexanoic acid (R03751, EC 3.1.1.83). Catalysed by epsilon-lactone hydrolase: CH75_16070.
- 6-Hydroxyhexanoic acid => Adipate semialdehyde. 6-Hydroxyhexanoic acid + NADP+ <=> Adipate semialdehyde + NADPH + H+ (R05231, EC 1.1.1.2). Catalysed by alcohol dehydrogenase (NADP+): CH75_09660.
- (4R,7R)-4-Isopropenyl-7-methyl-2-oxo-oxepanone => (3R)-6-Hydroxy-3-isopropenyl-heptanoate. (4R,7R)-4-Isopropenyl-7-methyl-2-oxo-oxepanone + H2O <=> (3R)-6-Hydroxy-3-isopropenyl-heptanoate (R06390, EC 3.1.1.83). Catalysed by epsilon-lactone hydrolase: CH75_16070.
- Phenylpropanoate => cis-3-(Carboxy-ethyl)-3,5-cyclo-hexadiene-1,2-diol. Phenylpropanoate + Oxygen + NADH + H+ <=> cis-3-(Carboxy-ethyl)-3,5-cyclo-hexadiene-1,2-diol + NAD+ (R06782, EC 1.14.12.19). Catalysed by 3-phenylpropionate/trans-cinnamate dioxygenase ferredoxin component: CH75_02845.
- 1-Hydroxymethylnaphthalene => 1-Naphthaldehyde. 1-Hydroxymethylnaphthalene + NAD+ <=> 1-Naphthaldehyde + NADH + H+ (R06917, EC 1.1.1.1). Catalysed by S-(hydroxymethyl)glutathione dehydrogenase / alcohol dehydrogenase: CH75_05780; alcohol dehydrogenase, propanol-preferring: CH75_13260, CH75_15010.
- (2-Naphthyl)methanol => 2-Naphthaldehyde. (2-Naphthyl)methanol + NAD+ <=> 2-Naphthaldehyde + NADH + H+ (R06927, EC 1.1.1.1). Catalysed by S-(hydroxymethyl)glutathione dehydrogenase / alcohol dehydrogenase: CH75_05780; alcohol dehydrogenase, propanol-preferring: CH75_13260, CH75_15010.
